Tepidimicrobiaceae_MAG_11__testmultiplegenomes_RAST_fbamodel_SEED_model (TheMEMOLab/SalmonMicrobialGenomeAtlas_SMGA): Exchange and demand reactions
Organism: an organism or community that the file does not name
102 reactions.

Boundary reactions, extracellular_0, both ways: H+; Fumarate; Succinate; L-methionine R-oxide; Pb; ARSENOBETAINE; L-alanylglycine; ala-L-Thr-L; ala-L-glu-L; Cd2+; Cbl; L-Glutamate; Na+; Cu2+; chromate; Cys-Gly; L-Arginine; Ornithine; K+; Gly-Met; Phosphate; L-Methionine; Zn2+; ala-L-asp-L; Gly-Phe; Spermidine; D-Methionine; L-Aspartate; Gly-Cys; Putrescine; Gly-Gln; Riboflavin; Glycine; Mg; Fe2+; Gly-Tyr; fe3; BET; L-Methionine S-oxide; Hg2+; Ala-Leu; D-Malate; gly-asp-L; D-Glucose; gly-pro-L; Gly-Leu; BIOT; Mn2+; O2; Vitamin B12; gly-glu-L; Ala-Gln; Uracil; met-L-ala-L; gly-asn-L; Methanol; Ala-His; L-Lysine; Calomide; Ala-Ala; Enterobactin; Fe-enterochlin; CO2; Methane; H2; H2O; L-Proline; L-Asparagine; Pyridoxal; Folate; L-Phenylalanine; Thiamin; L-Leucine; L-Glutamine; L-Valine; L-Cysteine; S-Adenosyl-L-methionine; L-Tyrosine; L-Tryptophan; Niacin; L-Histidine; L-Isoleucine; Heme; L-Alanine; PAN; L-Serine; L-Threonine; L-Lactate; D-Arabinose; Adenosine; meso-2,6-Diaminopimelate; Ca2+; Sulfate; Cl-; Co2+; ddca; GTP; 1,2-Diacyl-sn-glycerol dioctadecanoyl; NADP; TTP; Myristic acid.
Boundary reactions, cytosol_0, both ways: Biomass.